One subsystem of blankName (saracardoso/Metabolic_Models), a genome-scale metabolic model of Homo sapiens: 14 reactions and 19 genes.

1. MAR03164, EC 4.2.1.17
   crotonyl-CoA + H2O → (S)-3-hydroxybutyryl-CoA  (mitochondria)
   Genes: HADHA and EHHADH and ECHS1
   Evidence: PMID 1735445, 8012501, 8188243, 13295248

2. MAR03166, EC 1.1.1.35, 1.1.1.211
   (S)-3-hydroxybutyryl-CoA + NAD+ → acetoacetyl-CoA + H+ + NADH  (mitochondria)
   Genes: HSD17B10 and HADHA and HADH
   Evidence: PMID 10231530, 10329704, 1651711, 1735445, 6773478, 7150615, 8188243, 8687463, 9553139, 8687463, 10231530

3. MAR03885, EC 2.3.1.9
   acetoacetyl-CoA + CoA ⇌ 2 acetyl-CoA  (mitochondria)
   Genes: ACAT1
   Evidence: PMID 10064897, 10806397, 1121274, 11330060, 15733928, 1679347, 16927236, 17236799, 1735445, 1979337, 3194209, 6131897, 6378901, 7911016, 8241273, 3709573

4. MAR04250
   2-amino-3-carboxymuconate semialdehyde → H+ + H2O + quinolinate  (cytosol) Closed in the default model.

5. MAR08091, EC 4.1.1.28
   3-hydroxy-L-kynurenine + H+ → 3-hydroxykynurenamine + CO2  (cytosol)
   Genes: DDC

6. MAR08092, EC 1.4.3.4
   3-hydroxykynurenamine + O2 → 4,8-dihydroxyquinoline + H+ + H2O2 + NH3  (cytosol)
   Genes: MAOB or MAOA

7. MAR08563, EC 1.2.1.4, 1.2.1.5
   H2O + indole-3-acetaldehyde + NAD+ → 2 H+ + indoleacetate + NADH  (mitochondria)
   Genes: ALDH2 or ALDH1B1 or ALDH7A1 Closed in the default model.

8. MAR08564, EC 2.6.1.7
   AKG + kynurenine → 4-(2-aminophenyl)-2,4-dioxobutanoate + glutamate  (cytosol)
   Genes: AADAT or KYAT3 or KYAT1 Closed in the default model.

9. MAR08565
   4-(2-aminophenyl)-2,4-dioxobutanoate → 4-hydroxy-2-quinolinecarboxylic acid + H2O  (cytosol) Closed in the default model.

10. MAR08566, EC 1.14.14.1
   H+ + melatonin + NADPH + O2 → 6-hydroxymelatonin + H2O + NADP+  (cytosol)
   Genes: CYP1B1 or CYP1A1 or CYP1A2 or CYP2C19 Closed in the default model.

11. RE2426C, EC 3.4.21.59
   H2O + melatonin → 6-hydroxymelatonin + 2 H+  (cytosol)
   Evidence: PMID 12044950 Closed in the default model.

12. RE2439C, EC 2.5.1.18
   4 H+ + 3 melatonin + 4 O2- → 3 formyl-N-acetyl-5-methoxykynurenamine + 2 H2O  (cytosol)
   Evidence: PMID 12044950

13. RE2601C, EC 3.4.15.1
   H2O + melatonin → H+ + melatonin radical  (cytosol)
   Evidence: PMID 12044950 Closed in the default model.

14. RE2746C
   melatonin radical → cyclic-3-hydroxymelatonin + H+  (cytosol)
   Evidence: PMID 12044950 Closed in the default model.

Genes: HADHA, EHHADH, ECHS1, HSD17B10, HADH, ACAT1, DDC, MAOB, MAOA, ALDH2, ALDH1B1, ALDH7A1, AADAT, KYAT3, KYAT1, CYP1B1, CYP1A1, CYP1A2, CYP2C19

Subsystem: Tryptophan metabolism